One subsystem of Path2Models BMID000000141914, a genome-scale metabolic model of Brucella melitensis biotype 2 (strain ATCC 23457): 4 reactions and 6 genes.
The model assigns no subsystems; reactions are grouped by the KEGG pathway of their KEGG reaction, so a group may be only a fragment of its pathway. Arrows are two-way because the pipeline did not curate directions.

- dTDP-4-dehydro-6-deoxy-L-mannose(2-) ⇌ dTDP-4-dehydro-6-deoxy-alpha-D-glucose in the intracellular. dTDP-4-dehydro-6-deoxy-D-glucose 3,5-epimerase (EC 5.1.3.13), encoded by BMEA_B0416 or MetaCyc_GJOX_2591_MONOMER.
- H2O + dTDP-4-dehydro-6-deoxy-alpha-D-glucose ⇌ dTDP-alpha-D-glucose in the intracellular. dTDPglucose 4,6-hydro-lyase (EC 4.2.1.46), encoded by BMEA_B0515 or BMEA_B0831 or MetaCyc_GJOX_148_MONOMER.
- H(+) + diphosphate(3-) + dTDP-alpha-D-glucose ⇌ H(+) + dTTP(3-) + alpha-D-glucose 1-phosphate(2-) in the intracellular. dTTP:alpha-D-glucose-1-phosphate thymidylyltransferase (EC 2.7.7.24, 2.7.7.33), no gene assigned.
- H(+) + dTDP-4-dehydro-6-deoxy-L-mannose(2-) + NADPH ⇌ NADP(+) + dTDP-6-deoxy-beta-L-mannose in the intracellular. dTDP-6-deoxy-L-talose:NADP+ 4-oxidoreductase (EC 1.1.1.133, 1.1.1.134), encoded by MetaCyc_GJOX_187_MONOMER.

Genes: BMEA_B0416, MetaCyc_GJOX_2591_MONOMER, BMEA_B0515, BMEA_B0831, MetaCyc_GJOX_148_MONOMER, MetaCyc_GJOX_187_MONOMER

Subsystem: Polyketide sugar unit biosynthesis